1496.3136.PATRIC.KEGGprot.bhi (csbl/cdifficile_diet_interactions): Glycolysis / Gluconeogenesis
Organism: an organism or community that the file does not name
28 reactions and 61 genes.
The model file names no subsystems; reactions are grouped by the subsystem or pathway that their identifiers have in BiGG, VMH, KEGG or MetaCyc, so a group may be only a fragment of its pathway.
Identifiers like cdf:CD630_31030 are KEGG genes, often of other species, which seem to stand in for this genome's matching genes.

1. Protein-N(pai)-phosphohistidine:sugar N(pai)-phosphotransferase, EC 2.7.1.69
   Protein N-pros-phosphohistidine + ALPHA-D-GLUCOSE <-> Protein histidine + 6-O-phosphonato-alpha-D-glucopyranose  (cytosol)
   Genes: cdf:CD630_31030 or vta:B1055 or cdc:CD196_2357 or pdc:CDIF630_03341 or cdf:CD630_25100 or cdf:CD630_26670

2. Protein-N(pai)-phosphohistidine:sugar N(pai)-phosphotransferase, EC 2.7.1.69
   Salicin + Protein N-pros-phosphohistidine <-> Salicin-6P + Protein histidine  (cytosol)
   Genes: cdf:CD630_31030 or cdc:CD196_2357 or pdc:CDIF630_03341

3. Salicin 6-phosphate glucohydrolase, EC 3.2.1.86
   Salicin-6P + H2O <-> Saligenin + beta-D-Glucose 6-phosphate  (cytosol)
   Genes: cdf:CD630_31240 or cdf:CD630_08180 or cdf:CD630_03890 or pdc:CDIF630_03362 or cdf:CD630_30960 or cdc:CD196_2731 or cdf:CD630_31360 or cdf:CD630_30950 or cdf:CD630_31150

4. Arbutin 6-phosphate glucohydrolase, EC 3.2.1.86
   Arbutin-6P + H2O <-> Quinol + beta-D-Glucose 6-phosphate  (cytosol)
   Genes: cdf:CD630_31240 or cdf:CD630_08180 or cdf:CD630_03890 or pdc:CDIF630_03362 or cdf:CD630_30960 or cdc:CD196_2731 or cdf:CD630_31360 or cdf:CD630_30950 or cdf:CD630_31150

5. Glucokinase, EC 2.7.1.1, 2.7.1.2
   ATP + beta-D-Glucose <-> ADP + H+ + beta-D-Glucose 6-phosphate  (cytosol)
   Genes: plw:D5F53_09795 or bce:BC0441 or aqt:FN924_15425 or aon:DEH84_11885 or cdf:CD630_24590 or myl:C3E77_01360 or pnr:AT302_01195 or tit:Thit_0984 or mfla:GO485_10425

6. Glucose-6-Phosphate Isomerase, EC 5.1.3.15, 5.3.1.9
   D-glucose-6-phosphate <-> beta-D-Glucose 6-phosphate  (cytosol)
   Genes: cdf:CD630_32850

7. Glucose-6-Phosphate Isomerase, EC 5.3.1.9
   beta-D-Glucose 6-phosphate <-> D-fructose-6-phosphate  (cytosol)
   Genes: cdf:CD630_32850

8. Protein-N(pai)-phosphohistidine:sugar N(pai)-phosphotransferase, EC 2.7.1.69
   Ursin + Protein N-pros-phosphohistidine <-> Arbutin-6P + Protein histidine  (cytosol)
   Genes: cdf:CD630_31030 or cdc:CD196_2357 or pdc:CDIF630_03341

9. ATP:alpha-D-glucose 6-phosphotransferase, EC 2.7.1.1, 2.7.1.2
   ATP + ALPHA-D-GLUCOSE <-> ADP + H+ + 6-O-phosphonato-alpha-D-glucopyranose  (cytosol)
   Genes: plw:D5F53_09795 or bce:BC0441 or aqt:FN924_15425 or aon:DEH84_11885 or cdf:CD630_24590 or myl:C3E77_01360 or pnr:AT302_01195 or tit:Thit_0984 or mfla:GO485_10425

10. RXN-6182, EC 5.3.1.9
   6-O-phosphonato-alpha-D-glucopyranose <-> 6-O-phosphonato-beta-D-fructofuranose  (cytosol)
   Genes: cdf:CD630_32850

11. D-fructose 1,6-diphosphatase, EC 3.1.3.11
   1,6-di-O-phosphonato-beta-D-fructofuranose + H2O <-> 6-O-phosphonato-beta-D-fructofuranose + Phosphate  (cytosol)
   Genes: cdc:CD196_1051

12. 6-phosphofructokinase, EC 2.7.1.11
   ATP + 6-O-phosphonato-beta-D-fructofuranose <-> ADP + H+ + 1,6-di-O-phosphonato-beta-D-fructofuranose  (cytosol)
   Genes: pdc:CDIF630_03359 or cdf:CD630_33950 or cdf:CD630_31100

13. 1,6-Diphosphofructose aldolase, EC 4.1.2.13
   1,6-di-O-phosphonato-beta-D-fructofuranose <-> Glycerone-phosphate + Glyceraldehyde3-phosphate  (cytosol)
   Genes: cdc:CD196_2932 or cdc:CD196_0388

14. Triosephosphate Isomerase, EC 5.3.1.1
   Glyceraldehyde3-phosphate <-> Glycerone-phosphate  (cytosol)
   Genes: cdf:CD630_31720

15. 3-phosphoglyceraldehyde dehydrogenase, EC 1.2.1.12, 1.2.1.59
   NAD + Phosphate + Glyceraldehyde3-phosphate <-> 1,3-Bisphospho-D-glycerate + NADH + H+  (cytosol)
   Genes: cdf:CD630_31740 or pdc:CDIF630_01964

16. 3-PGK, EC 2.7.2.3
   ATP + 3-Phosphoglycerate <-> ADP + 1,3-Bisphospho-D-glycerate  (cytosol)
   Genes: dsd:GD606_04755 or cdf:CD630_31730

17. D-glyceraldehyde 3-phosphate:NADP+ oxidoreductase, EC 1.2.1.9
   H2O + NADP + Glyceraldehyde3-phosphate <-> NADPH + 2 H+ + 3-Phosphoglycerate  (cytosol)
   Genes: cdc:CD196_0524

18. pyruvate synthase, EC 1.2.7.-, 1.2.7.1
   CoA + Pyruvate + 2 Oxidizedferredoxin <-> CO2 + Acetyl-CoA + H+ + 2 Reducedferredoxin  (cytosol)
   Genes: pfu:PF1771 or cdf:CD630_26820 or pdc:CDIF630_02671 or pdc:CDIF630_02670 or cdf:CD630_01170 or pdc:CDIF630_02431 or cdf:CD630_01160 or cdf:CD630_21980

19. Acetate--Coa Ligase (Adp-Forming), EC 6.2.1.13
   ATP + CoA + Acetate <-> ADP + Phosphate + Acetyl-CoA  (cytosol)
   Genes: tgg:A3K92_07265

20. DIHYDLIPACETRANS-RXN, EC 2.3.1.12
   Acetyl-CoA + Dihydrolipoamide <-> CoA + S-Acetyldihydrolipoamide  (cytosol)
   Genes: cdf:CD630_00380

21. ALCOHOL-DEHYDROG-RXN, EC 1.1.1.1, 1.1.1.71
   Ethanol + NAD <-> NADH + H+ + Acetaldehyde  (cytosol)
   Genes: toc:Toce_0214 or pfu:PF0075 or cdf:CD630_03340 or pdc:CDIF630_03291 or pdc:CDIF630_03250

22. Aldehyde Dehydrogenase, Putative (Aldh), EC 1.2.1.3, 1.2.1.5
   H2O + NAD + Acetaldehyde <-> NADH + Acetate + 2 H+  (cytosol)
   Genes: cdc:CD196_2070

23. Phosphoglucomutase, EC 5.4.2.2, 5.4.2.5
   Glucose-1-phosphate <-> D-glucose-6-phosphate  (cytosol)
   Genes: cdf:CD630_15770 or salx:SALLE_v1c03860 or cdf:CD630_27800

24. Aldose 1-epimerase, EC 5.1.3.3
   D-Glucose <-> beta-D-Glucose  (cytosol)
   Genes: synp:Syn7502_02178

25. Enzyme N6-(Dihydrolipoyl)Lysine:Nad+ Oxidoreductase; Dihydrolipoyl Dehydrogenase, EC 1.8.1.4
   Dihydrolipoamide-E + NAD <-> Enzyme N6-(lipoyl)lysine + NADH + H+  (cytosol)
   Genes: cdc:CD196_0040 or cdc:CD196_0669

26. 14-3-2-protein, EC 4.2.1.11
   2-Phospho-D-glycerate <-> H2O + Phosphoenolpyruvate  (cytosol)
   Genes: cdf:CD630_31700

27. Gtp:Oxaloacetate Carboxy-Lyase (Adding Gtp;Phosphoenolpyruvate-Forming), EC 4.1.1.32
   Oxaloacetate + GTP <-> CO2 + GDP + Phosphoenolpyruvate  (cytosol)
   Genes: tbz:BK011_03200

28. Itp:Oxaloacetate Carboxy-Lyase (Adding Itp; Phosphoenolpyruvate-Forming), EC 4.1.1.32
   Oxaloacetate + ITP -> CO2 + Phosphoenolpyruvate + IDP  (cytosol)
   Genes: tbz:BK011_03200